One subsystem of ecModel (Yeast-Species-GEMs, ec_yHMPu5000034710_Kluyveromyces_dobzhanskii_GEM), a genome-scale metabolic model of an organism that the file does not name: 907 reactions and 36 genes (part 2 of 8).

reaction | equation | compartment | EC | gene rule | PMID
PE methyltransferase (1-18:1, 2-18:1), ER membrane (No1) | 9.7012e-06 prot_A0A0A8LDB3 [cytoplasm] + pmet_r_2495 [endoplasmic reticulum membrane] → H+ [endoplasmic reticulum membrane] + S-adenosyl-L-homocysteine [endoplasmic reticulum membrane] + phosphatidyl-N-methylethanolamine (1-18:1, 2-18:1) [endoplasmic reticulum membrane] | several | - | A0A0A8LDB3_9SACH | -
phosphatidyl-N-methylethanolamine methyltransferase (1-18:1, 2-18:1), ER membrane (No1) | S-adenosyl-L-methionine [endoplasmic reticulum membrane] + phosphatidyl-N-methylethanolamine (1-18:1, 2-18:1) [endoplasmic reticulum membrane] + 3.9683e-05 prot_A0A0A8LCM1 [cytoplasm] → H+ [endoplasmic reticulum membrane] + S-adenosyl-L-homocysteine [endoplasmic reticulum membrane] + phosphatidyl-N,N-dimethylethanolamine (1-18:1, 2-18:1) [endoplasmic reticulum membrane] | several | - | A0A0A8LCM1_9SACH | -
phosphatidyl-N,N-dimethylethanolamine methyltransferase (1-18:1, 2-18:1), ER membrane (No1) | S-adenosyl-L-methionine [endoplasmic reticulum membrane] + phosphatidyl-N,N-dimethylethanolamine (1-18:1, 2-18:1) [endoplasmic reticulum membrane] + 3.9683e-05 prot_A0A0A8LCM1 [cytoplasm] → H+ [endoplasmic reticulum membrane] + S-adenosyl-L-homocysteine [endoplasmic reticulum membrane] + phosphatidylcholine (1-18:1, 2-18:1) [endoplasmic reticulum membrane] | several | - | A0A0A8LCM1_9SACH | -
PC phospholipase B (1-18:1, 2-18:1), ER membrane (No1) | H2O [endoplasmic reticulum membrane] + phosphatidylcholine (1-18:1, 2-18:1) [endoplasmic reticulum membrane] + 1.4065e-07 prot_A0A0A8L0A3 [cytoplasm] → H+ [endoplasmic reticulum membrane] + oleate [endoplasmic reticulum membrane] + 1-acylglycerophosphocholine (18:1) [endoplasmic reticulum membrane] | several | - | A0A0A8L0A3_9SACH | -
PE methyltransferase (1-18:1, 2-18:1), ER membrane (No2) | 3.9683e-05 prot_A0A0A8LCM1 [cytoplasm] + pmet_r_2495 [endoplasmic reticulum membrane] → H+ [endoplasmic reticulum membrane] + S-adenosyl-L-homocysteine [endoplasmic reticulum membrane] + phosphatidyl-N-methylethanolamine (1-18:1, 2-18:1) [endoplasmic reticulum membrane] | several | - | A0A0A8LCM1_9SACH | -
cholinephosphotransferase (1-18:1, 2-18:1), ER membrane | diglyceride (1-18:1, 2-18:1) + CDP-choline → H+ + CMP + phosphatidylcholine (1-18:1, 2-18:1) | endoplasmic reticulum membrane | 2.7.8.1, 2.7.8.2 | A0A0A8LDR5_9SACH | -
CDP-diacylglycerol synthase (1-18:1, 2-18:1), ER membrane (No1) | H+ [endoplasmic reticulum membrane] + phosphatidate (1-18:1, 2-18:1) [endoplasmic reticulum membrane] + CTP [endoplasmic reticulum membrane] + 3.1141e-05 prot_A0A0A8LC08 [cytoplasm] → diphosphate [endoplasmic reticulum membrane] + CDP-diacylglycerol (1-18:1, 2-18:1) [endoplasmic reticulum membrane] | several | - | A0A0A8LC08_9SACH | -
PS synthase (1-18:1, 2-18:1), ER membrane (No1) | CDP-diacylglycerol (1-18:1, 2-18:1) [endoplasmic reticulum membrane] + L-serine [endoplasmic reticulum membrane] + 0.00017921 prot_A0A0A8LA81 [cytoplasm] → H+ [endoplasmic reticulum membrane] + CMP [endoplasmic reticulum membrane] + phosphatidyl-L-serine (1-18:1, 2-18:1) [endoplasmic reticulum membrane] | several | - | A0A0A8LA81_9SACH | -
PI synthase (1-18:1, 2-18:1), ER membrane (No1) | CDP-diacylglycerol (1-18:1, 2-18:1) [endoplasmic reticulum membrane] + myo-inositol [endoplasmic reticulum membrane] + 0.00061275 prot_A0A0A8L725 [cytoplasm] → H+ [endoplasmic reticulum membrane] + CMP [endoplasmic reticulum membrane] + 1-phosphatidyl-1D-myo-inositol (1-18:1, 2-18:1) [endoplasmic reticulum membrane] | several | - | A0A0A8L725_9SACH | -
CDP-diacylglycerol synthase (1-18:1, 2-18:1), ER membrane (reversible) (No1) | diphosphate [endoplasmic reticulum membrane] + CDP-diacylglycerol (1-18:1, 2-18:1) [endoplasmic reticulum membrane] + 3.1141e-05 prot_A0A0A8LC08 [cytoplasm] → H+ [endoplasmic reticulum membrane] + phosphatidate (1-18:1, 2-18:1) [endoplasmic reticulum membrane] + CTP [endoplasmic reticulum membrane] | several | - | A0A0A8LC08_9SACH | -
ethanolaminephosphotransferase (1-16:0, 2-16:1), ER membrane | diglyceride (1-16:0, 2-16:1) + CDP-ethanolamine → H+ + CMP + phosphatidylethanolamine (1-16:0, 2-16:1) | endoplasmic reticulum membrane | 2.7.8.1, 2.7.8.2 | A0A0A8LDR5_9SACH | -
PE methyltransferase (1-16:0, 2-16:1), ER membrane (arm) | phosphatidylethanolamine (1-16:0, 2-16:1) + S-adenosyl-L-methionine → pmet_r_2488 | endoplasmic reticulum membrane | - | A0A0A8LDB3_9SACH or A0A0A8LCM1_9SACH | -
PE methyltransferase (1-16:0, 2-16:1), ER membrane (No1) | pmet_r_2488 [endoplasmic reticulum membrane] + 9.7012e-06 prot_A0A0A8LDB3 [cytoplasm] → H+ [endoplasmic reticulum membrane] + S-adenosyl-L-homocysteine [endoplasmic reticulum membrane] + phosphatidyl-N-methylethanolamine (1-16:0, 2-16:1) [endoplasmic reticulum membrane] | several | - | A0A0A8LDB3_9SACH | -
phosphatidyl-N-methylethanolamine methyltransferase (1-16:0, 2-16:1), ER membrane (No1) | S-adenosyl-L-methionine [endoplasmic reticulum membrane] + phosphatidyl-N-methylethanolamine (1-16:0, 2-16:1) [endoplasmic reticulum membrane] + 3.9683e-05 prot_A0A0A8LCM1 [cytoplasm] → H+ [endoplasmic reticulum membrane] + S-adenosyl-L-homocysteine [endoplasmic reticulum membrane] + phosphatidyl-N,N-dimethylethanolamine (1-16:0, 2-16:1) [endoplasmic reticulum membrane] | several | - | A0A0A8LCM1_9SACH | -
phosphatidyl-N,N-dimethylethanolamine methyltransferase (1-16:0, 2-16:1), ER membrane (No1) | S-adenosyl-L-methionine [endoplasmic reticulum membrane] + phosphatidyl-N,N-dimethylethanolamine (1-16:0, 2-16:1) [endoplasmic reticulum membrane] + 3.9683e-05 prot_A0A0A8LCM1 [cytoplasm] → H+ [endoplasmic reticulum membrane] + S-adenosyl-L-homocysteine [endoplasmic reticulum membrane] + phosphatidylcholine (1-16:0, 2-16:1) [endoplasmic reticulum membrane] | several | - | A0A0A8LCM1_9SACH | -
PC phospholipase B (1-16:0, 2-16:1), ER membrane (No1) | H2O [endoplasmic reticulum membrane] + phosphatidylcholine (1-16:0, 2-16:1) [endoplasmic reticulum membrane] + 1.4065e-07 prot_A0A0A8L0A3 [cytoplasm] → H+ [endoplasmic reticulum membrane] + palmitoleate [endoplasmic reticulum membrane] + 1-acylglycerophosphocholine (16:0) [endoplasmic reticulum membrane] | several | - | A0A0A8L0A3_9SACH | -
PE methyltransferase (1-16:0, 2-16:1), ER membrane (No2) | pmet_r_2488 [endoplasmic reticulum membrane] + 3.9683e-05 prot_A0A0A8LCM1 [cytoplasm] → H+ [endoplasmic reticulum membrane] + S-adenosyl-L-homocysteine [endoplasmic reticulum membrane] + phosphatidyl-N-methylethanolamine (1-16:0, 2-16:1) [endoplasmic reticulum membrane] | several | - | A0A0A8LCM1_9SACH | -
cholinephosphotransferase (1-16:0, 2-16:1), ER membrane | diglyceride (1-16:0, 2-16:1) + CDP-choline → H+ + CMP + phosphatidylcholine (1-16:0, 2-16:1) | endoplasmic reticulum membrane | 2.7.8.1, 2.7.8.2 | A0A0A8LDR5_9SACH | -
1-acyl-sn-glycerol-3-phosphate acyltransferase (1-16:0, 2-18:1), ER membrane (arm) | oleoyl-CoA + 1-acyl-sn-glycerol 3-phosphate (16:0) → pmet_r_2333 | endoplasmic reticulum membrane | - | A0A0A8L7D0_9SACH or A0A0A8LDD9_9SACH | -
1-acyl-sn-glycerol-3-phosphate acyltransferase (1-16:0, 2-18:1), ER membrane (No1) | pmet_r_2333 [endoplasmic reticulum membrane] + 0.0037037 prot_A0A0A8L7D0 [cytoplasm] → CoA [endoplasmic reticulum membrane] + phosphatidate (1-16:0, 2-18:1) [endoplasmic reticulum membrane] | several | - | A0A0A8L7D0_9SACH | -
1-acyl-sn-glycerol-3-phosphate acyltransferase (1-16:0, 2-18:1), ER membrane (No2) | pmet_r_2333 [endoplasmic reticulum membrane] + 0.0037037 prot_A0A0A8LDD9 [cytoplasm] → CoA [endoplasmic reticulum membrane] + phosphatidate (1-16:0, 2-18:1) [endoplasmic reticulum membrane] | several | - | A0A0A8LDD9_9SACH | -
glycerol-3-phosphate acyltransferase (16:1), ER membrane | palmitoleoyl-CoA(4-) + glycerol 3-phosphate → CoA + 1-acyl-sn-glycerol 3-phosphate (16:1) | endoplasmic reticulum membrane | 2.3.1.15, 2.3.1.42 | A0A0A8L4Z5_9SACH or A0A0A8L9N6_9SACH | -
1-acyl-sn-glycerol-3-phosphate acyltransferase (1-16:1, 2-16:1), ER membrane | palmitoleoyl-CoA(4-) + 1-acyl-sn-glycerol 3-phosphate (16:1) → CoA + phosphatidate (1-16:1, 2-16:1) | endoplasmic reticulum membrane | 2.3.1.23, 2.3.1.51 | A0A0A8LDD9_9SACH | -
1-acyl-sn-glycerol-3-phosphate acyltransferase (1-16:1, 2-18:1), ER membrane (arm) | oleoyl-CoA + 1-acyl-sn-glycerol 3-phosphate (16:1) → pmet_r_2335 | endoplasmic reticulum membrane | - | A0A0A8L7D0_9SACH or A0A0A8LDD9_9SACH | -
1-acyl-sn-glycerol-3-phosphate acyltransferase (1-16:1, 2-18:1), ER membrane (No1) | 0.0037037 prot_A0A0A8L7D0 [cytoplasm] + pmet_r_2335 [endoplasmic reticulum membrane] → CoA [endoplasmic reticulum membrane] + phosphatidate (1-16:1, 2-18:1) [endoplasmic reticulum membrane] | several | - | A0A0A8L7D0_9SACH | -
1-acyl-sn-glycerol-3-phosphate acyltransferase (1-16:1, 2-18:1), ER membrane (No2) | 0.0037037 prot_A0A0A8LDD9 [cytoplasm] + pmet_r_2335 [endoplasmic reticulum membrane] → CoA [endoplasmic reticulum membrane] + phosphatidate (1-16:1, 2-18:1) [endoplasmic reticulum membrane] | several | - | A0A0A8LDD9_9SACH | -
glycerol-3-phosphate acyltransferase (18:0), ER membrane | stearoyl-CoA + glycerol 3-phosphate → CoA + 1-acyl-sn-glycerol 3-phosphate (18:0) | endoplasmic reticulum membrane | 2.3.1.15, 2.3.1.42 | A0A0A8L4Z5_9SACH or A0A0A8L9N6_9SACH | -
1-acyl-sn-glycerol-3-phosphate acyltransferase (1-18:0, 2-16:1), ER membrane | palmitoleoyl-CoA(4-) + 1-acyl-sn-glycerol 3-phosphate (18:0) → CoA + phosphatidate (1-18:0, 2-16:1) | endoplasmic reticulum membrane | 2.3.1.23, 2.3.1.51 | A0A0A8LDD9_9SACH | -
1-acyl-sn-glycerol-3-phosphate acyltransferase (1-18:0, 2-18:1), ER membrane (arm) | oleoyl-CoA + 1-acyl-sn-glycerol 3-phosphate (18:0) → pmet_r_2337 | endoplasmic reticulum membrane | - | A0A0A8L7D0_9SACH or A0A0A8LDD9_9SACH | -
1-acyl-sn-glycerol-3-phosphate acyltransferase (1-18:0, 2-18:1), ER membrane (No1) | 0.0037037 prot_A0A0A8L7D0 [cytoplasm] + pmet_r_2337 [endoplasmic reticulum membrane] → CoA [endoplasmic reticulum membrane] + phosphatidate (1-18:0, 2-18:1) [endoplasmic reticulum membrane] | several | - | A0A0A8L7D0_9SACH | -
1-acyl-sn-glycerol-3-phosphate acyltransferase (1-18:0, 2-18:1), ER membrane (No2) | 0.0037037 prot_A0A0A8LDD9 [cytoplasm] + pmet_r_2337 [endoplasmic reticulum membrane] → CoA [endoplasmic reticulum membrane] + phosphatidate (1-18:0, 2-18:1) [endoplasmic reticulum membrane] | several | - | A0A0A8LDD9_9SACH | -
glycerol-3-phosphate acyltransferase (18:1), ER membrane | oleoyl-CoA + glycerol 3-phosphate → CoA + 1-acyl-sn-glycerol 3-phosphate (18:1) | endoplasmic reticulum membrane | 2.3.1.15, 2.3.1.42 | A0A0A8L4Z5_9SACH or A0A0A8L9N6_9SACH | -
1-acyl-sn-glycerol-3-phosphate acyltransferase (1-18:1, 2-16:1), ER membrane | palmitoleoyl-CoA(4-) + 1-acyl-sn-glycerol 3-phosphate (18:1) → CoA + phosphatidate (1-18:1, 2-16:1) | endoplasmic reticulum membrane | 2.3.1.23, 2.3.1.51 | A0A0A8LDD9_9SACH | -
1-acyl-sn-glycerol-3-phosphate acyltransferase (1-18:1, 2-18:1), ER membrane (arm) | oleoyl-CoA + 1-acyl-sn-glycerol 3-phosphate (18:1) → pmet_r_2339 | endoplasmic reticulum membrane | - | A0A0A8L7D0_9SACH or A0A0A8LDD9_9SACH | -
1-acyl-sn-glycerol-3-phosphate acyltransferase (1-18:1, 2-18:1), ER membrane (No1) | 0.0037037 prot_A0A0A8L7D0 [cytoplasm] + pmet_r_2339 [endoplasmic reticulum membrane] → CoA [endoplasmic reticulum membrane] + phosphatidate (1-18:1, 2-18:1) [endoplasmic reticulum membrane] | several | - | A0A0A8L7D0_9SACH | -
1-acyl-sn-glycerol-3-phosphate acyltransferase (1-18:1, 2-18:1), ER membrane (No2) | 0.0037037 prot_A0A0A8LDD9 [cytoplasm] + pmet_r_2339 [endoplasmic reticulum membrane] → CoA [endoplasmic reticulum membrane] + phosphatidate (1-18:1, 2-18:1) [endoplasmic reticulum membrane] | several | - | A0A0A8LDD9_9SACH | -
dihydroxyacetone phosphate acyltransferase (16:0), ER membrane | palmitoyl-CoA + dihydroxyacetone phosphate → CoA + acylglycerone phosphate (16:0) | endoplasmic reticulum membrane | 2.3.1.15, 2.3.1.42 | A0A0A8L4Z5_9SACH or A0A0A8L9N6_9SACH | -
acyl dhap reductase (16:0), ER membrane | H+ + NADPH + acylglycerone phosphate (16:0) → NADP(+) + 1-acyl-sn-glycerol 3-phosphate (16:0) | endoplasmic reticulum membrane | 1.1.1.101 | A0A0A8L8Y1_9SACH | -
dihydroxyacetone phosphate acyltransferase (16:1), ER membrane | palmitoleoyl-CoA(4-) + dihydroxyacetone phosphate → CoA + acylglycerone phosphate (16:1) | endoplasmic reticulum membrane | 2.3.1.15, 2.3.1.42 | A0A0A8L4Z5_9SACH or A0A0A8L9N6_9SACH | -
acyl dhap reductase (16:1), ER membrane | H+ + NADPH + acylglycerone phosphate (16:1) → NADP(+) + 1-acyl-sn-glycerol 3-phosphate (16:1) | endoplasmic reticulum membrane | 1.1.1.101 | A0A0A8L8Y1_9SACH | -
dihydroxyacetone phosphate acyltransferase (18:0), ER membrane | stearoyl-CoA + dihydroxyacetone phosphate → CoA + acylglycerone phosphate (18:0) | endoplasmic reticulum membrane | 2.3.1.15, 2.3.1.42 | A0A0A8L4Z5_9SACH or A0A0A8L9N6_9SACH | -
acyl dhap reductase (18:0), ER membrane | H+ + NADPH + acylglycerone phosphate (18:0) → NADP(+) + 1-acyl-sn-glycerol 3-phosphate (18:0) | endoplasmic reticulum membrane | 1.1.1.101 | A0A0A8L8Y1_9SACH | -
dihydroxyacetone phosphate acyltransferase (18:1), ER membrane | oleoyl-CoA + dihydroxyacetone phosphate → CoA + acylglycerone phosphate (18:1) | endoplasmic reticulum membrane | 2.3.1.15, 2.3.1.42 | A0A0A8L4Z5_9SACH or A0A0A8L9N6_9SACH | -
acyl dhap reductase (18:1), ER membrane | H+ + NADPH + acylglycerone phosphate (18:1) → NADP(+) + 1-acyl-sn-glycerol 3-phosphate (18:1) | endoplasmic reticulum membrane | 1.1.1.101 | A0A0A8L8Y1_9SACH | -
glycerol-3-phosphate acyltransferase (16:0), lipid particle | glycerol 3-phosphate + palmitoyl-CoA → CoA + 1-acyl-sn-glycerol 3-phosphate (16:0) | lipid particle | 2.3.1.15, 2.3.1.42 | A0A0A8L4Z5_9SACH or A0A0A8L9N6_9SACH | -
1-acyl-sn-glycerol-3-phosphate acyltransferase (1-16:0, 2-18:1), lipid particle (arm) | oleoyl-CoA + 1-acyl-sn-glycerol 3-phosphate (16:0) → pmet_r_2340 | lipid particle | - | A0A0A8L7D0_9SACH or A0A0A8KYY9_9SACH | -
1-acyl-sn-glycerol-3-phosphate acyltransferase (1-16:0, 2-18:1), lipid particle (No1) | 0.0037037 prot_A0A0A8L7D0 [cytoplasm] + pmet_r_2340 [lipid particle] → CoA [lipid particle] + phosphatidate (1-16:0, 2-18:1) [lipid particle] | several | - | A0A0A8L7D0_9SACH | -
1-acyl-sn-glycerol-3-phosphate acyltransferase (1-16:0, 2-18:1), lipid particle (No2) | pmet_r_2340 [lipid particle] + 0.00015579 prot_A0A0A8KYY9 [cytoplasm] → CoA [lipid particle] + phosphatidate (1-16:0, 2-18:1) [lipid particle] | several | - | A0A0A8KYY9_9SACH | -
glycerol-3-phosphate acyltransferase (16:1), lipid particle | glycerol 3-phosphate + palmitoleoyl-CoA(4-) → CoA + 1-acyl-sn-glycerol 3-phosphate (16:1) | lipid particle | 2.3.1.15, 2.3.1.42 | A0A0A8L4Z5_9SACH or A0A0A8L9N6_9SACH | -
1-acyl-sn-glycerol-3-phosphate acyltransferase (1-16:1, 2-18:1), lipid particle (arm) | oleoyl-CoA + 1-acyl-sn-glycerol 3-phosphate (16:1) → pmet_r_2341 | lipid particle | - | A0A0A8L7D0_9SACH or A0A0A8KYY9_9SACH | -
1-acyl-sn-glycerol-3-phosphate acyltransferase (1-16:1, 2-18:1), lipid particle (No1) | 0.0037037 prot_A0A0A8L7D0 [cytoplasm] + pmet_r_2341 [lipid particle] → CoA [lipid particle] + phosphatidate (1-16:1, 2-18:1) [lipid particle] | several | - | A0A0A8L7D0_9SACH | -
1-acyl-sn-glycerol-3-phosphate acyltransferase (1-16:1, 2-18:1), lipid particle (No2) | 0.00015579 prot_A0A0A8KYY9 [cytoplasm] + pmet_r_2341 [lipid particle] → CoA [lipid particle] + phosphatidate (1-16:1, 2-18:1) [lipid particle] | several | - | A0A0A8KYY9_9SACH | -
glycerol-3-phosphate acyltransferase (18:0), lipid particle | glycerol 3-phosphate + stearoyl-CoA → CoA + 1-acyl-sn-glycerol 3-phosphate (18:0) | lipid particle | 2.3.1.15, 2.3.1.42 | A0A0A8L4Z5_9SACH or A0A0A8L9N6_9SACH | -
1-acyl-sn-glycerol-3-phosphate acyltransferase (1-18:0, 2-18:1), lipid particle (arm) | oleoyl-CoA + 1-acyl-sn-glycerol 3-phosphate (18:0) → pmet_r_2342 | lipid particle | - | A0A0A8L7D0_9SACH or A0A0A8KYY9_9SACH | -
1-acyl-sn-glycerol-3-phosphate acyltransferase (1-18:0, 2-18:1), lipid particle (No1) | 0.0037037 prot_A0A0A8L7D0 [cytoplasm] + pmet_r_2342 [lipid particle] → CoA [lipid particle] + phosphatidate (1-18:0, 2-18:1) [lipid particle] | several | - | A0A0A8L7D0_9SACH | -
1-acyl-sn-glycerol-3-phosphate acyltransferase (1-18:0, 2-18:1), lipid particle (No2) | 0.00015579 prot_A0A0A8KYY9 [cytoplasm] + pmet_r_2342 [lipid particle] → CoA [lipid particle] + phosphatidate (1-18:0, 2-18:1) [lipid particle] | several | - | A0A0A8KYY9_9SACH | -
glycerol-3-phosphate acyltransferase (18:1), lipid particle | glycerol 3-phosphate + oleoyl-CoA → CoA + 1-acyl-sn-glycerol 3-phosphate (18:1) | lipid particle | 2.3.1.15, 2.3.1.42 | A0A0A8L4Z5_9SACH or A0A0A8L9N6_9SACH | -
1-acyl-sn-glycerol-3-phosphate acyltransferase (1-18:1, 2-18:1), lipid particle (arm) | oleoyl-CoA + 1-acyl-sn-glycerol 3-phosphate (18:1) → pmet_r_2343 | lipid particle | - | A0A0A8L7D0_9SACH or A0A0A8KYY9_9SACH | -
1-acyl-sn-glycerol-3-phosphate acyltransferase (1-18:1, 2-18:1), lipid particle (No1) | 0.0037037 prot_A0A0A8L7D0 [cytoplasm] + pmet_r_2343 [lipid particle] → CoA [lipid particle] + phosphatidate (1-18:1, 2-18:1) [lipid particle] | several | - | A0A0A8L7D0_9SACH | -
1-acyl-sn-glycerol-3-phosphate acyltransferase (1-18:1, 2-18:1), lipid particle (No2) | 0.00015579 prot_A0A0A8KYY9 [cytoplasm] + pmet_r_2343 [lipid particle] → CoA [lipid particle] + phosphatidate (1-18:1, 2-18:1) [lipid particle] | several | - | A0A0A8KYY9_9SACH | -
dihydroxyacetone phosphate acyltransferase (16:0), lipid particle | dihydroxyacetone phosphate + palmitoyl-CoA → CoA + acylglycerone phosphate (16:0) | lipid particle | 2.3.1.15, 2.3.1.42 | A0A0A8L4Z5_9SACH or A0A0A8L9N6_9SACH | -
acyl dhap reductase (16:0), lipid particle | H+ + acylglycerone phosphate (16:0) + NADPH → 1-acyl-sn-glycerol 3-phosphate (16:0) + NADP(+) | lipid particle | 1.1.1.101 | A0A0A8L8Y1_9SACH | -
dihydroxyacetone phosphate acyltransferase (16:1), lipid particle | dihydroxyacetone phosphate + palmitoleoyl-CoA(4-) → CoA + acylglycerone phosphate (16:1) | lipid particle | 2.3.1.15, 2.3.1.42 | A0A0A8L4Z5_9SACH or A0A0A8L9N6_9SACH | -
acyl dhap reductase (16:1), lipid particle | H+ + acylglycerone phosphate (16:1) + NADPH → 1-acyl-sn-glycerol 3-phosphate (16:1) + NADP(+) | lipid particle | 1.1.1.101 | A0A0A8L8Y1_9SACH | -
dihydroxyacetone phosphate acyltransferase (18:0), lipid particle | dihydroxyacetone phosphate + stearoyl-CoA → CoA + acylglycerone phosphate (18:0) | lipid particle | 2.3.1.15, 2.3.1.42 | A0A0A8L4Z5_9SACH or A0A0A8L9N6_9SACH | -
acyl dhap reductase (18:0), lipid particle | H+ + acylglycerone phosphate (18:0) + NADPH → 1-acyl-sn-glycerol 3-phosphate (18:0) + NADP(+) | lipid particle | 1.1.1.101 | A0A0A8L8Y1_9SACH | -
dihydroxyacetone phosphate acyltransferase (18:1), lipid particle | dihydroxyacetone phosphate + oleoyl-CoA → CoA + acylglycerone phosphate (18:1) | lipid particle | 2.3.1.15, 2.3.1.42 | A0A0A8L4Z5_9SACH or A0A0A8L9N6_9SACH | -
acyl dhap reductase (18:1), lipid particle | H+ + acylglycerone phosphate (18:1) + NADPH → 1-acyl-sn-glycerol 3-phosphate (18:1) + NADP(+) | lipid particle | 1.1.1.101 | A0A0A8L8Y1_9SACH | -
DGPP phosphatase (1-16:0, 2-16:1), vacuolar membrane | H2O + 1,2-diacylglycerol 3-diphosphate (1-16:0, 2-16:1) → phosphatidate (1-16:0, 2-16:1) + phosphate + H+ | vacuolar membrane | 3.1.3.4, 3.1.3.81 | A0A0A8L2W6_9SACH | -
PA phosphatase (1-16:0, 2-16:1), vacuolar membrane | phosphatidate (1-16:0, 2-16:1) + H2O → phosphate + diglyceride (1-16:0, 2-16:1) | vacuolar membrane | 3.1.3.4, 3.1.3.81 | A0A0A8L2W6_9SACH | -
DGPP phosphatase (1-16:1, 2-16:1), vacuolar membrane | H2O + 1,2-diacylglycerol 3-diphosphate (1-16:1, 2-16:1) → phosphate + phosphatidate (1-16:1, 2-16:1) + H+ | vacuolar membrane | 3.1.3.4, 3.1.3.81 | A0A0A8L2W6_9SACH | -
PA phosphatase (1-16:1, 2-16:1), vacuolar membrane | H2O + phosphatidate (1-16:1, 2-16:1) → phosphate + diglyceride (1-16:1, 2-16:1) | vacuolar membrane | 3.1.3.4, 3.1.3.81 | A0A0A8L2W6_9SACH | -
DGPP phosphatase (1-18:0, 2-16:1), vacuolar membrane | H2O + 1,2-diacylglycerol 3-diphosphate (1-18:0, 2-16:1) → phosphate + phosphatidate (1-18:0, 2-16:1) + H+ | vacuolar membrane | 3.1.3.4, 3.1.3.81 | A0A0A8L2W6_9SACH | -
PA phosphatase (1-18:0, 2-16:1), vacuolar membrane | H2O + phosphatidate (1-18:0, 2-16:1) → phosphate + diglyceride (1-18:0, 2-16:1) | vacuolar membrane | 3.1.3.4, 3.1.3.81 | A0A0A8L2W6_9SACH | -
DGPP phosphatase (1-18:1, 2-16:1), vacuolar membrane | H2O + 1,2-diacylglycerol 3-diphosphate (1-18:1, 2-16:1) → phosphate + phosphatidate (1-18:1, 2-16:1) + H+ | vacuolar membrane | 3.1.3.4, 3.1.3.81 | A0A0A8L2W6_9SACH | -
PA phosphatase (1-18:1, 2-16:1), vacuolar membrane | H2O + phosphatidate (1-18:1, 2-16:1) → phosphate + diglyceride (1-18:1, 2-16:1) | vacuolar membrane | 3.1.3.4, 3.1.3.81 | A0A0A8L2W6_9SACH | -
DGPP phosphatase (1-16:0, 2-18:1), vacuolar membrane | H2O + 1,2-diacylglycerol 3-diphosphate (1-16:0, 2-18:1) → phosphate + phosphatidate (1-16:0, 2-18:1) + H+ | vacuolar membrane | 3.1.3.4, 3.1.3.81 | A0A0A8L2W6_9SACH | -
PA phosphatase (1-16:0, 2-18:1), vacuolar membrane | H2O + phosphatidate (1-16:0, 2-18:1) → phosphate + diglyceride (1-16:0, 2-18:1) | vacuolar membrane | 3.1.3.4, 3.1.3.81 | A0A0A8L2W6_9SACH | -
DGPP phosphatase (1-16:1, 2-18:1), vacuolar membrane | H2O + 1,2-diacylglycerol 3-diphosphate (1-16:1, 2-18:1) → phosphate + phosphatidate (1-16:1, 2-18:1) + H+ | vacuolar membrane | 3.1.3.4, 3.1.3.81 | A0A0A8L2W6_9SACH | -
PA phosphatase (1-16:1, 2-18:1), vacuolar membrane | H2O + phosphatidate (1-16:1, 2-18:1) → phosphate + diglyceride (1-16:1, 2-18:1) | vacuolar membrane | 3.1.3.4, 3.1.3.81 | A0A0A8L2W6_9SACH | -
DGPP phosphatase (1-18:0, 2-18:1), vacuolar membrane | H2O + 1,2-diacylglycerol 3-diphosphate (1-18:0, 2-18:1) → phosphate + phosphatidate (1-18:0, 2-18:1) + H+ | vacuolar membrane | 3.1.3.4, 3.1.3.81 | A0A0A8L2W6_9SACH | -
PA phosphatase (1-18:0, 2-18:1), vacuolar membrane | H2O + phosphatidate (1-18:0, 2-18:1) → phosphate + diglyceride (1-18:0, 2-18:1) | vacuolar membrane | 3.1.3.4, 3.1.3.81 | A0A0A8L2W6_9SACH | -
DGPP phosphatase (1-18:1, 2-18:1), vacuolar membrane | H2O + 1,2-diacylglycerol 3-diphosphate (1-18:1, 2-18:1) → phosphate + phosphatidate (1-18:1, 2-18:1) + H+ | vacuolar membrane | 3.1.3.4, 3.1.3.81 | A0A0A8L2W6_9SACH | -
PA phosphatase (1-18:1, 2-18:1), vacuolar membrane | H2O + phosphatidate (1-18:1, 2-18:1) → phosphate + diglyceride (1-18:1, 2-18:1) | vacuolar membrane | 3.1.3.4, 3.1.3.81 | A0A0A8L2W6_9SACH | -
lysoPA phosphatase (16:0), vacuolar membrane | H2O + 1-acyl-sn-glycerol 3-phosphate (16:0) → phosphate + 1-monoglyceride (16:0) | vacuolar membrane | 3.1.3.4, 3.1.3.81 | A0A0A8L2W6_9SACH | -
lysoPA phosphatase (16:1), vacuolar membrane | H2O + 1-acyl-sn-glycerol 3-phosphate (16:1) → phosphate + 1-monoglyceride (16:1) | vacuolar membrane | 3.1.3.4, 3.1.3.81 | A0A0A8L2W6_9SACH | -
lysoPA phosphatase (18:0), vacuolar membrane | H2O + 1-acyl-sn-glycerol 3-phosphate (18:0) → phosphate + 1-monoglyceride (18:0) | vacuolar membrane | 3.1.3.4, 3.1.3.81 | A0A0A8L2W6_9SACH | -
lysoPA phosphatase (18:1), vacuolar membrane | H2O + 1-acyl-sn-glycerol 3-phosphate (18:1) → phosphate + 1-monoglyceride (18:1) | vacuolar membrane | 3.1.3.4, 3.1.3.81 | A0A0A8L2W6_9SACH | -
glycerol-3-phosphate dehydrogenase (NAD) (No1) | dihydroxyacetone phosphate + H+ + NADH + 7.1225e-07 prot_A0A0A8L3Z2 → glycerol 3-phosphate + NAD | cytoplasm | - | A0A0A8L3Z2_9SACH | -
PS decarboxylase (1-16:0, 2-16:1), mitochondrial membrane (No1) | H+ [mitochondrial membrane] + phosphatidyl-L-serine (1-16:0, 2-16:1) [mitochondrial membrane] + 0.0052083 prot_A0A0A8L5X8 [cytoplasm] → CO2 [mitochondrial membrane] + phosphatidylethanolamine (1-16:0, 2-16:1) [mitochondrial membrane] | several | - | A0A0A8L5X8_9SACH | -
PS decarboxylase (1-16:1, 2-16:1), mitochondrial membrane (No1) | H+ [mitochondrial membrane] + phosphatidyl-L-serine (1-16:1, 2-16:1) [mitochondrial membrane] + 0.0052083 prot_A0A0A8L5X8 [cytoplasm] → CO2 [mitochondrial membrane] + phosphatidylethanolamine (1-16:1, 2-16:1) [mitochondrial membrane] | several | - | A0A0A8L5X8_9SACH | -
PS decarboxylase (1-18:0, 2-16:1), mitochondrial membrane (No1) | H+ [mitochondrial membrane] + phosphatidyl-L-serine (1-18:0, 2-16:1) [mitochondrial membrane] + 0.0052083 prot_A0A0A8L5X8 [cytoplasm] → CO2 [mitochondrial membrane] + phosphatidylethanolamine (1-18:0, 2-16:1) [mitochondrial membrane] | several | - | A0A0A8L5X8_9SACH | -
PS decarboxylase (1-18:1, 2-16:1), mitochondrial membrane (No1) | H+ [mitochondrial membrane] + phosphatidyl-L-serine (1-18:1, 2-16:1) [mitochondrial membrane] + 0.0052083 prot_A0A0A8L5X8 [cytoplasm] → CO2 [mitochondrial membrane] + phosphatidylethanolamine (1-18:1, 2-16:1) [mitochondrial membrane] | several | - | A0A0A8L5X8_9SACH | -
PS decarboxylase (1-16:0, 2-18:1), mitochondrial membrane (No1) | H+ [mitochondrial membrane] + phosphatidyl-L-serine (1-16:0, 2-18:1) [mitochondrial membrane] + 0.0052083 prot_A0A0A8L5X8 [cytoplasm] → CO2 [mitochondrial membrane] + phosphatidylethanolamine (1-16:0, 2-18:1) [mitochondrial membrane] | several | - | A0A0A8L5X8_9SACH | -
PS decarboxylase (1-16:1, 2-18:1), mitochondrial membrane (No1) | H+ [mitochondrial membrane] + phosphatidyl-L-serine (1-16:1, 2-18:1) [mitochondrial membrane] + 0.0052083 prot_A0A0A8L5X8 [cytoplasm] → CO2 [mitochondrial membrane] + phosphatidylethanolamine (1-16:1, 2-18:1) [mitochondrial membrane] | several | - | A0A0A8L5X8_9SACH | -
PS decarboxylase (1-18:0, 2-18:1), mitochondrial membrane (No1) | H+ [mitochondrial membrane] + phosphatidyl-L-serine (1-18:0, 2-18:1) [mitochondrial membrane] + 0.0052083 prot_A0A0A8L5X8 [cytoplasm] → CO2 [mitochondrial membrane] + phosphatidylethanolamine (1-18:0, 2-18:1) [mitochondrial membrane] | several | - | A0A0A8L5X8_9SACH | -
PS decarboxylase (1-18:1, 2-18:1), mitochondrial membrane (No1) | H+ [mitochondrial membrane] + phosphatidyl-L-serine (1-18:1, 2-18:1) [mitochondrial membrane] + 0.0052083 prot_A0A0A8L5X8 [cytoplasm] → CO2 [mitochondrial membrane] + phosphatidylethanolamine (1-18:1, 2-18:1) [mitochondrial membrane] | several | - | A0A0A8L5X8_9SACH | -
PS decarboxylase (1-16:0, 2-16:1), Golgi membrane (No1) | phosphatidyl-L-serine (1-16:0, 2-16:1) [Golgi membrane] + H+ [Golgi membrane] + 0.0052083 prot_A0A0A8LAY8 [cytoplasm] → CO2 [Golgi membrane] + phosphatidylethanolamine (1-16:0, 2-16:1) [Golgi membrane] | several | - | A0A0A8LAY8_9SACH | -
PS decarboxylase (1-16:1, 2-16:1), Golgi membrane (No1) | H+ [Golgi membrane] + phosphatidyl-L-serine (1-16:1, 2-16:1) [Golgi membrane] + 0.0052083 prot_A0A0A8LAY8 [cytoplasm] → CO2 [Golgi membrane] + phosphatidylethanolamine (1-16:1, 2-16:1) [Golgi membrane] | several | - | A0A0A8LAY8_9SACH | -
PS decarboxylase (1-18:0, 2-16:1), Golgi membrane (No1) | H+ [Golgi membrane] + phosphatidyl-L-serine (1-18:0, 2-16:1) [Golgi membrane] + 0.0052083 prot_A0A0A8LAY8 [cytoplasm] → CO2 [Golgi membrane] + phosphatidylethanolamine (1-18:0, 2-16:1) [Golgi membrane] | several | - | A0A0A8LAY8_9SACH | -
PS decarboxylase (1-18:1, 2-16:1), Golgi membrane (No1) | H+ [Golgi membrane] + phosphatidyl-L-serine (1-18:1, 2-16:1) [Golgi membrane] + 0.0052083 prot_A0A0A8LAY8 [cytoplasm] → CO2 [Golgi membrane] + phosphatidylethanolamine (1-18:1, 2-16:1) [Golgi membrane] | several | - | A0A0A8LAY8_9SACH | -
PS decarboxylase (1-16:0, 2-18:1), Golgi membrane (No1) | H+ [Golgi membrane] + phosphatidyl-L-serine (1-16:0, 2-18:1) [Golgi membrane] + 0.0052083 prot_A0A0A8LAY8 [cytoplasm] → CO2 [Golgi membrane] + phosphatidylethanolamine (1-16:0, 2-18:1) [Golgi membrane] | several | - | A0A0A8LAY8_9SACH | -
PS decarboxylase (1-16:1, 2-18:1), Golgi membrane (No1) | H+ [Golgi membrane] + phosphatidyl-L-serine (1-16:1, 2-18:1) [Golgi membrane] + 0.0052083 prot_A0A0A8LAY8 [cytoplasm] → CO2 [Golgi membrane] + phosphatidylethanolamine (1-16:1, 2-18:1) [Golgi membrane] | several | - | A0A0A8LAY8_9SACH | -
PS decarboxylase (1-18:0, 2-18:1), Golgi membrane (No1) | H+ [Golgi membrane] + phosphatidyl-L-serine (1-18:0, 2-18:1) [Golgi membrane] + 0.0052083 prot_A0A0A8LAY8 [cytoplasm] → CO2 [Golgi membrane] + phosphatidylethanolamine (1-18:0, 2-18:1) [Golgi membrane] | several | - | A0A0A8LAY8_9SACH | -
PS decarboxylase (1-18:1, 2-18:1), Golgi membrane (No1) | H+ [Golgi membrane] + phosphatidyl-L-serine (1-18:1, 2-18:1) [Golgi membrane] + 0.0052083 prot_A0A0A8LAY8 [cytoplasm] → CO2 [Golgi membrane] + phosphatidylethanolamine (1-18:1, 2-18:1) [Golgi membrane] | several | - | A0A0A8LAY8_9SACH | -
PS decarboxylase (1-16:0, 2-16:1), vacuolar membrane (No1) | phosphatidyl-L-serine (1-16:0, 2-16:1) [vacuolar membrane] + H+ [vacuolar membrane] + 0.0052083 prot_A0A0A8LAY8 [cytoplasm] → CO2 [vacuolar membrane] + phosphatidylethanolamine (1-16:0, 2-16:1) [vacuolar membrane] | several | - | A0A0A8LAY8_9SACH | -
PS decarboxylase (1-16:1, 2-16:1), vacuolar membrane (No1) | H+ [vacuolar membrane] + phosphatidyl-L-serine (1-16:1, 2-16:1) [vacuolar membrane] + 0.0052083 prot_A0A0A8LAY8 [cytoplasm] → CO2 [vacuolar membrane] + phosphatidylethanolamine (1-16:1, 2-16:1) [vacuolar membrane] | several | - | A0A0A8LAY8_9SACH | -
PS decarboxylase (1-18:0, 2-16:1), vacuolar membrane (No1) | H+ [vacuolar membrane] + phosphatidyl-L-serine (1-18:0, 2-16:1) [vacuolar membrane] + 0.0052083 prot_A0A0A8LAY8 [cytoplasm] → CO2 [vacuolar membrane] + phosphatidylethanolamine (1-18:0, 2-16:1) [vacuolar membrane] | several | - | A0A0A8LAY8_9SACH | -
PS decarboxylase (1-18:1, 2-16:1), vacuolar membrane (No1) | H+ [vacuolar membrane] + phosphatidyl-L-serine (1-18:1, 2-16:1) [vacuolar membrane] + 0.0052083 prot_A0A0A8LAY8 [cytoplasm] → CO2 [vacuolar membrane] + phosphatidylethanolamine (1-18:1, 2-16:1) [vacuolar membrane] | several | - | A0A0A8LAY8_9SACH | -
PS decarboxylase (1-16:0, 2-18:1), vacuolar membrane (No1) | H+ [vacuolar membrane] + phosphatidyl-L-serine (1-16:0, 2-18:1) [vacuolar membrane] + 0.0052083 prot_A0A0A8LAY8 [cytoplasm] → CO2 [vacuolar membrane] + phosphatidylethanolamine (1-16:0, 2-18:1) [vacuolar membrane] | several | - | A0A0A8LAY8_9SACH | -
PS decarboxylase (1-16:1, 2-18:1), vacuolar membrane (No1) | H+ [vacuolar membrane] + phosphatidyl-L-serine (1-16:1, 2-18:1) [vacuolar membrane] + 0.0052083 prot_A0A0A8LAY8 [cytoplasm] → CO2 [vacuolar membrane] + phosphatidylethanolamine (1-16:1, 2-18:1) [vacuolar membrane] | several | - | A0A0A8LAY8_9SACH | -
PS decarboxylase (1-18:0, 2-18:1), vacuolar membrane (No1) | H+ [vacuolar membrane] + phosphatidyl-L-serine (1-18:0, 2-18:1) [vacuolar membrane] + 0.0052083 prot_A0A0A8LAY8 [cytoplasm] → CO2 [vacuolar membrane] + phosphatidylethanolamine (1-18:0, 2-18:1) [vacuolar membrane] | several | - | A0A0A8LAY8_9SACH | -
PS decarboxylase (1-18:1, 2-18:1), vacuolar membrane (No1) | H+ [vacuolar membrane] + phosphatidyl-L-serine (1-18:1, 2-18:1) [vacuolar membrane] + 0.0052083 prot_A0A0A8LAY8 [cytoplasm] → CO2 [vacuolar membrane] + phosphatidylethanolamine (1-18:1, 2-18:1) [vacuolar membrane] | several | - | A0A0A8LAY8_9SACH | -
PC phospholipase B (1-16:0, 2-16:1), cell envelope (No1) | phosphatidylcholine (1-16:0, 2-16:1) [cell envelope] + H2O [cell envelope] + 1.4065e-07 prot_A0A0A8L1Q5 [cytoplasm] → H+ [cell envelope] + 1-acylglycerophosphocholine (16:0) [cell envelope] + palmitoleate [cell envelope] | several | - | A0A0A8L1Q5_9SACH | -
LPC phospholipase B (16:0), cell envelope (No1) | H2O [cell envelope] + 1-acylglycerophosphocholine (16:0) [cell envelope] + 1.4065e-07 prot_A0A0A8L1Q5 [cytoplasm] → H+ [cell envelope] + sn-glycero-3-phosphocholine [cell envelope] + palmitate [cell envelope] | several | - | A0A0A8L1Q5_9SACH | -
PC phospholipase B (1-16:1, 2-16:1), cell envelope (No1) | H2O [cell envelope] + phosphatidylcholine (1-16:1, 2-16:1) [cell envelope] + 1.4065e-07 prot_A0A0A8L1Q5 [cytoplasm] → H+ [cell envelope] + palmitoleate [cell envelope] + 1-acylglycerophosphocholine (16:1) [cell envelope] | several | - | A0A0A8L1Q5_9SACH | -
LPC phospholipase B (16:1), cell envelope (No1) | H2O [cell envelope] + 1-acylglycerophosphocholine (16:1) [cell envelope] + 1.4065e-07 prot_A0A0A8L1Q5 [cytoplasm] → H+ [cell envelope] + sn-glycero-3-phosphocholine [cell envelope] + palmitoleate [cell envelope] | several | - | A0A0A8L1Q5_9SACH | -
PC phospholipase B (1-18:0, 2-16:1), cell envelope (No1) | H2O [cell envelope] + phosphatidylcholine (1-18:0, 2-16:1) [cell envelope] + 1.4065e-07 prot_A0A0A8L1Q5 [cytoplasm] → H+ [cell envelope] + palmitoleate [cell envelope] + 1-acylglycerophosphocholine (18:0) [cell envelope] | several | - | A0A0A8L1Q5_9SACH | -
LPC phospholipase B (18:0), cell envelope (No1) | H2O [cell envelope] + 1-acylglycerophosphocholine (18:0) [cell envelope] + 1.4065e-07 prot_A0A0A8L1Q5 [cytoplasm] → H+ [cell envelope] + sn-glycero-3-phosphocholine [cell envelope] + stearate [cell envelope] | several | - | A0A0A8L1Q5_9SACH | -
PC phospholipase B (1-18:1, 2-16:1), cell envelope (No1) | H2O [cell envelope] + phosphatidylcholine (1-18:1, 2-16:1) [cell envelope] + 1.4065e-07 prot_A0A0A8L1Q5 [cytoplasm] → H+ [cell envelope] + palmitoleate [cell envelope] + 1-acylglycerophosphocholine (18:1) [cell envelope] | several | - | A0A0A8L1Q5_9SACH | -
LPC phospholipase B (18:1), cell envelope (No1) | H2O [cell envelope] + 1-acylglycerophosphocholine (18:1) [cell envelope] + 1.4065e-07 prot_A0A0A8L1Q5 [cytoplasm] → H+ [cell envelope] + sn-glycero-3-phosphocholine [cell envelope] + oleate [cell envelope] | several | - | A0A0A8L1Q5_9SACH | -
PC phospholipase B (1-16:0, 2-18:1), cell envelope (No1) | H2O [cell envelope] + phosphatidylcholine (1-16:0, 2-18:1) [cell envelope] + 1.4065e-07 prot_A0A0A8L1Q5 [cytoplasm] → H+ [cell envelope] + 1-acylglycerophosphocholine (16:0) [cell envelope] + oleate [cell envelope] | several | - | A0A0A8L1Q5_9SACH | -
PC phospholipase B (1-16:1, 2-18:1), cell envelope (No1) | H2O [cell envelope] + phosphatidylcholine (1-16:1, 2-18:1) [cell envelope] + 1.4065e-07 prot_A0A0A8L1Q5 [cytoplasm] → H+ [cell envelope] + 1-acylglycerophosphocholine (16:1) [cell envelope] + oleate [cell envelope] | several | - | A0A0A8L1Q5_9SACH | -
PC phospholipase B (1-18:0, 2-18:1), cell envelope (No1) | H2O [cell envelope] + phosphatidylcholine (1-18:0, 2-18:1) [cell envelope] + 1.4065e-07 prot_A0A0A8L1Q5 [cytoplasm] → H+ [cell envelope] + 1-acylglycerophosphocholine (18:0) [cell envelope] + oleate [cell envelope] | several | - | A0A0A8L1Q5_9SACH | -
PC phospholipase B (1-18:1, 2-18:1), cell envelope (No1) | H2O [cell envelope] + phosphatidylcholine (1-18:1, 2-18:1) [cell envelope] + 1.4065e-07 prot_A0A0A8L1Q5 [cytoplasm] → H+ [cell envelope] + 1-acylglycerophosphocholine (18:1) [cell envelope] + oleate [cell envelope] | several | - | A0A0A8L1Q5_9SACH | -

Subsystem: Glycerophospholipid metabolism